MGYG000309618.gff (ParkinsonLab/ChickenGIT_modeling): acetylene degradation
Organism: an organism or community that the file does not name
19 reactions and 3 genes.

- Phosphate + Acetyl-CoA <-> CoA + Acetylphosphate in the cytosol. acetyl-CoA:phosphate acetyltransferase (EC 2.3.1.8), encoded by MGYG000309618_21_15661_16635.
- ATP + Acetate <-> ADP + Acetylphosphate in the cytosol. ATP:acetate phosphotransferase (EC 2.7.2.1), encoded by MGYG000309618_21_16668_17849.
- NAD + Ethanol <-> H+ + NADH + Acetaldehyde in the cytosol. Ethanol:NAD+ oxidoreductase (EC 1.1.1.1), encoded by MGYG000309618_13_15826_16908.
- NAD + Glycerol <-> H+ + NADH + D-Glyceraldehyde in the cytosol. Glycerol:NAD+ oxidoreductase (EC 1.1.1.1), encoded by MGYG000309618_13_15826_16908.
- NAD + Retinol <-> H+ + NADH + Retinal in the cytosol. Retinol:NAD+ oxidoreductase (EC 1.1.1.1), encoded by MGYG000309618_13_15826_16908.
- H+ + NADH + Propanal <-> NAD + Optal in the cytosol. Propane-1,3-diol:NAD+ 1-oxidoreductase (EC 1.1.1.202), encoded by MGYG000309618_13_15826_16908.
- NAD + 2-phenylethanol <-> H+ + NADH + alpha-Tolualdehyde in the cytosol. Phenylethylalcohol:NAD+ oxidoreductase (EC 1.1.1.1), encoded by MGYG000309618_13_15826_16908.
- NAD + Tyrosol <-> H+ + NADH + 4-Hydroxyphenylacetaldehyde in the cytosol. 4-Hydroxyphenylethanol:NAD+ oxidoreductase (EC 1.1.1.1), encoded by MGYG000309618_13_15826_16908.
- NAD + 5beta-Cholestane-3alpha,7alpha,26-triol <-> H+ + NADH + 3alpha,7alpha-Dihydroxy-5beta-cholestan-26-al in the cytosol. rxn03282 (EC 1.1.1.1), encoded by MGYG000309618_13_15826_16908.
- NAD + 3,4-Dihydroxyphenylethyleneglycol <-> H+ + NADH + 3,4-Dihydroxymandelaldehyde in the cytosol. 3,4-Dihydroxyphenylethyleneglycol:NAD+ oxidoreductase (EC 1.1.1.1), encoded by MGYG000309618_13_15826_16908.
- NAD + Isoamyl alcohol <-> H+ + NADH + 3-Methylbutanal in the cytosol. 3-Methylbutanol:NAD(P) oxidoreductase (EC 1.1.1.1), encoded by MGYG000309618_13_15826_16908.
- NAD + 1-Naphthalenemethanol <-> H+ + NADH + 1-Naphthaldehyde in the cytosol. 1-hydroxymethylnaphthalene:NAD+ oxidoreductase (EC 1.1.1.1), encoded by MGYG000309618_13_15826_16908.
- NAD + (2-Naphthyl)methanol <-> H+ + NADH + 2-Naphthaldehyde in the cytosol. (2-naphthyl)methanol:NAD+ oxidoreductase (EC 1.1.1.1), encoded by MGYG000309618_13_15826_16908.
- H+ + NADH + Chloral hydrate -> H2O + NAD + Trichloroethanol in the cytosol. Trichloroethanol:NAD+ oxidoreductase (EC 1.1.1.1), encoded by MGYG000309618_13_15826_16908.
- H+ + NADH + Aldophosphamide <-> NAD + Alcophosphamide in the cytosol. alcophosphamide:NAD+ oxidoreductase (EC 1.1.1.1), encoded by MGYG000309618_13_15826_16908.
- NAD + 2-Phenyl-1,3-propanediol monocarbamate <-> H+ + NADH + 3-Carbamoyl-2-phenylpropionaldehyde in the cytosol. 2-phenyl-1,3-propanediol monocarbamate:NAD+ oxidoreductase (EC 1.1.1.1), encoded by MGYG000309618_13_15826_16908.
- NAD + 4-Hydroxy-5-phenyltetrahydro-1,3-oxazin-2-one <-> H+ + NADH + 5-Phenyl-1,3-oxazinane-2,4-dione in the cytosol. 4-hydroxy-5-phenyltetrahydro-1,3-oxazin-2-one:NAD+ oxidoreductase (EC 1.1.1.1), encoded by MGYG000309618_13_15826_16908.
- NAD + trans-3-Chloro-2-propene-1-ol <-> H+ + NADH + 3-Chloroallyl aldehyde in the cytosol. trans-3-Chloro-2-propene-1-ol:NAD+ oxidoreductase (EC 1.1.1.1), encoded by MGYG000309618_13_15826_16908.
- NAD + cis-3-Chloro-2-propene-1-ol <-> H+ + NADH + cis-3-Chloroallyl aldehyde in the cytosol. cis-3-Chloro-2-propene-1-ol:NAD+ oxidoreductase (EC 1.1.1.1), encoded by MGYG000309618_13_15826_16908.

Genes: MGYG000309618_21_15661_16635, MGYG000309618_21_16668_17849, MGYG000309618_13_15826_16908